trehalose degradation IV in an organism or community that the file does not name
Subsystem of C_beijerinckii_791 (DriesClose/Validation-PaRMMoSaHN), a genome-scale metabolic model of an organism or community that the file does not name. It holds 3 reactions and 2 genes.

- D-Glucose + ATP → H+ + ADP + D-glucose-6-phosphate in the cytosol. ATP:D-glucose 6-phosphotransferase (EC 2.7.1.1, 2.7.1.2), encoded by HFBJIN_24080 or HFBJIN_24985.
- beta-D-Glucose + ATP → H+ + ADP + beta-D-Glucose 6-phosphate in the cytosol. ATP:beta-D-glucose 6-phosphotransferase (EC 2.7.1.1, 2.7.1.2), encoded by HFBJIN_24080 or HFBJIN_24985.
- ATP + ALPHA-D-GLUCOSE → H+ + ADP + 6-O-phosphonato-alpha-D-glucopyranose in the cytosol. ATP:alpha-D-glucose 6-phosphotransferase (EC 2.7.1.1, 2.7.1.2), encoded by HFBJIN_24080 or HFBJIN_24985.

Genes: HFBJIN_24080, HFBJIN_24985